AGORA2 Enterococcus faecalis UAA907: Purine synthesis
Organism: Enterococcus faecalis UAA907
11 reactions and 13 genes.

- N6-(1,2-Dicarboxyethyl)-AMP ⇌ AMP + Fumarate in the cytosol. adenylsuccinate lyase (EC 4.3.2.2), encoded by SCS_RS13625.
- (S)-2-[5-Amino-1-(5-phospho-D-ribosyl)imidazole-4-carboxamido]succinate ⇌ 5-Amino-1-(5-Phospho-D-ribosyl)imidazole-4-carboxamide + Fumarate in the cytosol. adenylosuccinate lyase (EC 4.3.2.2), encoded by SCS_RS13625.
- 10-Formyltetrahydrofolate + 5-Amino-1-(5-Phospho-D-ribosyl)imidazole-4-carboxamide ⇌ 5-Formamido-1-(5-phospho-D-ribosyl)imidazole-4-carboxamide + 5,6,7,8-Tetrahydrofolate in the cytosol. Phosphoribosylaminoimidazolecarboxamide Formyltransferase (EC 2.1.2.3), encoded by 1157376.3.1719_12.peg.
- H2O + IMP ⇌ 5-Formamido-1-(5-phospho-D-ribosyl)imidazole-4-carboxamide in the cytosol. IMP Cyclohydrolase (EC 2.1.2.3, 3.5.4.10), encoded by 1157376.3.1719_12.peg.
- L-glutamine + H2O + 5-Phospho-alpha-D-ribose 1-diphosphate → L-glutamate + Diphosphate + 5-Phospho-beta-D-ribosylamine in the cytosol. Glutamine Phosphoribosyldiphosphate Amidotransferase (EC 2.4.2.14), encoded by 1157376.3.1722.peg.
- ATP + Glycine + 5-Phospho-beta-D-ribosylamine → ADP + N1-(5-Phospho-D-ribosyl)glycinamide + H+ + phosphate in the cytosol. phosphoribosylglycinamide synthetase (EC 6.3.4.13), encoded by 1157376.3.1718.peg.
- 10-Formyltetrahydrofolate + N1-(5-Phospho-D-ribosyl)glycinamide → N2-Formyl-N1-(5-phospho-D-ribosyl)glycinamide + H+ + 5,6,7,8-Tetrahydrofolate in the cytosol. phosphoribosylglycinamide formyltransferase, irreversible (EC 2.1.2.2), encoded by 1157376.3.1720_3.peg.
- ATP + N2-Formyl-N1-(5-phospho-D-ribosyl)glycinamide + L-glutamine + H2O → ADP + 2-(Formamido)-N1-(5-phospho-D-ribosyl)acetamidine + L-glutamate + H+ + phosphate in the cytosol. Phosphoribosylformylglycinamidine Synthase (EC 6.3.5.3), encoded by 1157376.3.1723_5.peg or 1157376.3.1724_6.peg or 1157376.3.1725_7.peg.
- ATP + 2-(Formamido)-N1-(5-phospho-D-ribosyl)acetamidine → ADP + 5-amino-1-(5-phospho-D-ribosyl)imidazole + 2 H+ + phosphate in the cytosol. phosphoribosylaminoimidazole synthase (EC 6.3.3.1), encoded by 1157376.3.1721_8.peg.
- 5-amino-1-(5-phospho-D-ribosyl)imidazole + ATP + Bicarbonate → 5-amino-1-(5-phospho-D-ribosyl)imidazole-4-carboxylate + ADP + H+ + phosphate in the cytosol. Phosphoribosylaminoimidazole carboxylase (EC 4.1.1.21), encoded by 1157376.3.1727_9.peg or 1157376.3.1728_22.peg or 1157376.3.2020_9.peg.
- 5-amino-1-(5-phospho-D-ribosyl)imidazole-4-carboxylate + L-aspartate + ATP → (S)-2-[5-Amino-1-(5-phospho-D-ribosyl)imidazole-4-carboxamido]succinate + ADP + H+ + phosphate in the cytosol. phosphoribosylaminoimidazolesuccinocarboxamide synthase (EC 6.3.2.6), encoded by 1157376.3.1726_10.peg.

Genes: SCS_RS13625, 1157376.3.1719_12.peg, 1157376.3.1727_9.peg, 1157376.3.1728_22.peg, 1157376.3.2020_9.peg, 1157376.3.1720_3.peg, 1157376.3.1722.peg, 1157376.3.1718.peg, 1157376.3.1721_8.peg, 1157376.3.1726_10.peg, 1157376.3.1723_5.peg, 1157376.3.1724_6.peg, 1157376.3.1725_7.peg